1321780.0 (lanl/friendlyNets): Phenylalanine, tyrosine and tryptophan biosynthesis
Organism: Mitsuokella sp. oral taxon 131
18 reactions and 18 genes.
The model file names no subsystems; reactions are grouped by the subsystem or pathway that their identifiers have in BiGG, VMH, KEGG or MetaCyc, so a group may be only a fragment of its pathway.

1. ATP:shikimate 3-phosphotransferase (rxn01739_c0), EC 2.7.1.71
   Shikimate + ATP => 3-phosphoshikimate + ADP + H+  (cytosol)
   Genes: ERL03247.1

2. Phosphoenolpyruvate:3-phosphoshikimate 5-O-(1-carboxyvinyl)-transferase (rxn02476_c0), EC 2.5.1.19
   Phosphoenolpyruvate + 3-phosphoshikimate <=> Phosphate + 5-O--1-Carboxyvinyl-3-phosphoshikimate  (cytosol)
   Genes: ERL25035.1

3. 5-O-(1-Carboxyvinyl)-3-phosphoshikimate phosphate-lyase (chorismate-forming) (rxn01255_c0), EC 4.2.3.5
   5-O--1-Carboxyvinyl-3-phosphoshikimate => Phosphate + Chorismate  (cytosol)
   Genes: ERL03246.1

4. Chorismate pyruvate-lyase (amino-accepting) (rxn00727_c0), EC 4.1.3.27
   L-Glutamine + Chorismate => Anthranilate + Pyruvate + L-Glutamate + H+  (cytosol)
   Genes: ERL05099.1 and ERL05100.1

5. N-(5-Phospho-D-ribosyl)anthranilate:pyrophosphate phosphoribosyl-transferase (rxn00791_c0), EC 2.4.2.18
   Anthranilate + PRPP => PPi + H+ + N-5-phosphoribosyl-anthranilate  (cytosol)
   Genes: ERL03378.1

6. N-(5-Phospho-beta-D-ribosyl)anthranilate ketol-isomerase (rxn02508_c0), EC 5.3.1.24
   N-5-phosphoribosyl-anthranilate <=> 1-(2-carboxyphenylamino)-1-deoxyribulose 5-phosphate  (cytosol)
   Genes: ERL05094.1

7. 1-(2-Carboxyphenylamino)-1-deoxy-D-ribulose-5-phosphate carboxy-lyase(cyclizing) (rxn02507_c0), EC 4.1.1.48
   H+ + 1-(2-carboxyphenylamino)-1-deoxyribulose 5-phosphate => H2O + CO2 + Indoleglycerol phosphate  (cytosol)
   Genes: ERL05095.1

8. (1S,2R)-1-C-(indol-3-yl)glycerol 3-phosphate D-glyceraldehyde-3-phosphate-lyase (rxn01682_c0), EC 4.1.2.8, 4.2.1.20
   Indoleglycerol phosphate <=> Glyceraldehyde3-phosphate + indol  (cytosol)
   Genes: ERL05096.1 and ERL05097.1

9. L-serine hydro-lyase (adding indole; L-tryptophan-forming) (rxn00474_c0), EC 4.2.1.122, 4.2.1.20
   L-Serine + indol => L-Tryptophan + H2O  (cytosol)
   Genes: ERL05096.1 and ERL05097.1

10. Chorismate pyruvatemutase (rxn01256_c0), EC 5.4.99.5
   Chorismate => Prephenate  (cytosol)
   Genes: ERL04484.1 or ERL03702.1

11. Prephenate:NAD+ oxidoreductase(decarboxylating) (rxn01268_c0), EC 1.3.1.12
   NAD + Prephenate => NADH + p-hydroxyphenylpyruvate + CO2  (cytosol)
   Genes: ERL03277.1 or ERL25035.1

12. Prephenate:NADP+ oxidoreductase(decarboxylating) (rxn01269_c0), EC 1.3.1.13
   NADP + Prephenate => NADPH + CO2 + p-hydroxyphenylpyruvate  (cytosol)
   Genes: ERL03277.1

13. prephenate hydro-lyase (decarboxylating; phenylpyruvate-forming) (rxn01000_c0), EC 4.2.1.51, 4.2.1.91
   H+ + Prephenate => Phenylpyruvate + H2O + CO2  (cytosol)
   Genes: ERL03702.1

14. chorismate pyruvate-lyase (amino-accepting; anthranilate-forming) (rxn00726_c0), EC 4.1.3.27
   NH3 + Chorismate => H2O + Pyruvate + H+ + Anthranilate  (cytosol)
   Genes: ERL05099.1 and ERL05100.1

15. Shikimate:NADP+ 3-oxidoreductase (rxn01740_c0), EC 1.1.1.25, 1.1.1.282
   NADP + Shikimate <=> 3-Dehydroshikimate + NADPH + H+  (cytosol)
   Genes: ERL05234.1

16. Phosphoenolpyruvate:D-erythrose-4-phosphate C-(1-carboxyvinyl)transferase (phosphate hydrolysing, 2-carboxy-2-oxoethyl-forming) (rxn01332_c0), EC 2.5.1.54, 4.1.2.15
   H2O + Phosphoenolpyruvate + D-Erythrose4-phosphate => Phosphate + DAHP  (cytosol)
   Genes: ERL03705.1 or ERL03276.1

17. 2-Dehydro-3-deoxy-D-arabino-heptonate 7-phosphate phosphate-lyase (cyclyzing) (rxn02212_c0), EC 4.2.3.4
   DAHP => 5-Dehydroquinate + Phosphate  (cytosol)
   Genes: ERL03248.1

18. 3-Dehydroquinate hydro-lyase (rxn02213_c0), EC 4.2.1.10
   5-Dehydroquinate => H2O + 3-Dehydroshikimate  (cytosol)
   Genes: ERL05159.1